Pathway: Fatty acid metabolism - Streptococcus agalactiae GD201008-001 (serotype Ia)
KEGG pathway sgc01212
Organism: Streptococcus agalactiae GD201008-001 (serotype Ia) (Prokaryotes > Bacteria > Bacilli > Streptococcus)
Projected from a reference pathway through KEGG orthologs, so not all of it need apply to this organism.
Class: Pathway map

[Fatty acid biosynthesis, elongation (module M00083, complete in this genome)]
Step 1: Acetyl-[acyl-carrier protein] + Malonyl-[acyl-carrier protein] => Acetoacetyl-[acp]. Acetyl-[acyl-carrier protein] + Malonyl-[acyl-carrier protein] <=> Acetoacetyl-[acp] + CO2 + Acyl-carrier protein (R04355, EC 2.3.1.179). Catalysed by 3-oxoacyl-[acyl-carrier-protein] synthase II: fabF (A964_0355).
Step 2: Acetoacetyl-[acp] => (3R)-3-Hydroxybutanoyl-[acyl-carrier protein]. (3R)-3-Hydroxybutanoyl-[acyl-carrier protein] + NADP+ <=> Acetoacetyl-[acp] + NADPH + H+ (R04533, EC 1.1.1.100). Catalysed by 3-oxoacyl-[acyl-carrier protein] reductase: fabG (A964_0354), fabG (A964_1451).
Step 3: (3R)-3-Hydroxybutanoyl-[acyl-carrier protein] => But-2-enoyl-[acyl-carrier protein]. (3R)-3-Hydroxybutanoyl-[acyl-carrier protein] <=> But-2-enoyl-[acyl-carrier protein] + H2O (R04428, EC 4.2.1.59). Catalysed by 3-hydroxyacyl-[acyl-carrier-protein] dehydratase: fabZ (A964_0357), fabZ (A964_0662).
Step 4: But-2-enoyl-[acyl-carrier protein] => Butyryl-[acp]. Butyryl-[acp] + NAD+ <=> But-2-enoyl-[acyl-carrier protein] + NADH + H+ (R04429, EC 1.3.1.9). Catalysed by enoyl-[acyl-carrier protein] reductase II: fabK (A964_0352).
Step 5: Butyryl-[acp] + Malonyl-[acyl-carrier protein] => 3-Oxohexanoyl-[acp]. Butyryl-[acp] + Malonyl-[acyl-carrier protein] <=> 3-Oxohexanoyl-[acp] + CO2 + Acyl-carrier protein (R04952, EC 2.3.1.179). Catalysed by 3-oxoacyl-[acyl-carrier-protein] synthase II: fabF.
Step 6: 3-Oxohexanoyl-[acp] => (3R)-3-Hydroxyhexanoyl-[acyl-carrier protein]. (3R)-3-Hydroxyhexanoyl-[acyl-carrier protein] + NADP+ <=> 3-Oxohexanoyl-[acp] + NADPH + H+ (R04953, EC 1.1.1.100). Catalysed by 3-oxoacyl-[acyl-carrier protein] reductase: fabG.
Step 7: (3R)-3-Hydroxyhexanoyl-[acyl-carrier protein] => trans-Hex-2-enoyl-[acp]. (3R)-3-Hydroxyhexanoyl-[acyl-carrier protein] <=> trans-Hex-2-enoyl-[acp] + H2O (R04954, EC 4.2.1.59). Catalysed by 3-hydroxyacyl-[acyl-carrier-protein] dehydratase: fabZ.
Step 8: trans-Hex-2-enoyl-[acp] => Hexanoyl-[acp]. Hexanoyl-[acp] + NAD+ <=> trans-Hex-2-enoyl-[acp] + NADH + H+ (R04955, EC 1.3.1.9). Catalysed by enoyl-[acyl-carrier protein] reductase II: fabK.
Step 9: Hexanoyl-[acp] + Malonyl-[acyl-carrier protein] => 3-Oxooctanoyl-[acp]. Hexanoyl-[acp] + Malonyl-[acyl-carrier protein] <=> 3-Oxooctanoyl-[acp] + CO2 + Acyl-carrier protein (R04957, EC 2.3.1.179). Catalysed by 3-oxoacyl-[acyl-carrier-protein] synthase II: fabF.
Step 10: 3-Oxooctanoyl-[acp] => (3R)-3-Hydroxyoctanoyl-[acyl-carrier protein]. (3R)-3-Hydroxyoctanoyl-[acyl-carrier protein] + NADP+ <=> 3-Oxooctanoyl-[acp] + NADPH + H+ (R04536, EC 1.1.1.100). Catalysed by 3-oxoacyl-[acyl-carrier protein] reductase: fabG.
Step 11: (3R)-3-Hydroxyoctanoyl-[acyl-carrier protein] => trans-Oct-2-enoyl-[acp]. (3R)-3-Hydroxyoctanoyl-[acyl-carrier protein] <=> trans-Oct-2-enoyl-[acp] + H2O (R04537, EC 4.2.1.59). Catalysed by 3-hydroxyacyl-[acyl-carrier-protein] dehydratase: fabZ.
Step 12: trans-Oct-2-enoyl-[acp] => Octanoyl-[acp]. Octanoyl-[acp] + NAD+ <=> trans-Oct-2-enoyl-[acp] + NADH + H+ (R04958, EC 1.3.1.9). Catalysed by enoyl-[acyl-carrier protein] reductase II: fabK.
Step 13: Octanoyl-[acp] + Malonyl-[acyl-carrier protein] => 3-Oxodecanoyl-[acp]. Octanoyl-[acp] + Malonyl-[acyl-carrier protein] <=> 3-Oxodecanoyl-[acp] + CO2 + Acyl-carrier protein (R04960, EC 2.3.1.179). Catalysed by 3-oxoacyl-[acyl-carrier-protein] synthase II: fabF.
Step 14: 3-Oxodecanoyl-[acp] => (3R)-3-Hydroxydecanoyl-[acyl-carrier protein]. (3R)-3-Hydroxydecanoyl-[acyl-carrier protein] + NADP+ <=> 3-Oxodecanoyl-[acp] + NADPH (R04534, EC 1.1.1.100). Catalysed by 3-oxoacyl-[acyl-carrier protein] reductase: fabG.
Step 15: (3R)-3-Hydroxydecanoyl-[acyl-carrier protein] => trans-Dec-2-enoyl-[acp]. (3R)-3-Hydroxydecanoyl-[acyl-carrier protein] <=> trans-Dec-2-enoyl-[acp] + H2O (R04535, EC 4.2.1.59). Catalysed by 3-hydroxyacyl-[acyl-carrier-protein] dehydratase: fabZ.
Step 16: trans-Dec-2-enoyl-[acp] => Decanoyl-[acp]. Decanoyl-[acp] + NAD+ <=> trans-Dec-2-enoyl-[acp] + NADH + H+ (R04961, EC 1.3.1.9). Catalysed by enoyl-[acyl-carrier protein] reductase II: fabK.
Step 17: Decanoyl-[acp] + Malonyl-[acyl-carrier protein] => 3-Oxododecanoyl-[acp]. Decanoyl-[acp] + Malonyl-[acyl-carrier protein] <=> 3-Oxododecanoyl-[acp] + CO2 + Acyl-carrier protein (R04963, EC 2.3.1.179). Catalysed by 3-oxoacyl-[acyl-carrier-protein] synthase II: fabF.
Step 18: 3-Oxododecanoyl-[acp] => (3R)-3-Hydroxydodecanoyl-[acyl-carrier protein]. (3R)-3-Hydroxydodecanoyl-[acyl-carrier protein] + NADP+ <=> 3-Oxododecanoyl-[acp] + NADPH + H+ (R04964, EC 1.1.1.100). Catalysed by 3-oxoacyl-[acyl-carrier protein] reductase: fabG.
Step 19: (3R)-3-Hydroxydodecanoyl-[acyl-carrier protein] => trans-Dodec-2-enoyl-[acp]. (3R)-3-Hydroxydodecanoyl-[acyl-carrier protein] <=> trans-Dodec-2-enoyl-[acp] + H2O (R04965, EC 4.2.1.59). Catalysed by 3-hydroxyacyl-[acyl-carrier-protein] dehydratase: fabZ.
Step 20: trans-Dodec-2-enoyl-[acp] => Dodecanoyl-[acyl-carrier protein]. Dodecanoyl-[acyl-carrier protein] + NAD+ <=> trans-Dodec-2-enoyl-[acp] + NADH + H+ (R04724, EC 1.3.1.9). Catalysed by enoyl-[acyl-carrier protein] reductase II: fabK.
Step 21: Dodecanoyl-[acyl-carrier protein] + Malonyl-[acyl-carrier protein] => 3-Oxotetradecanoyl-[acp]. Dodecanoyl-[acyl-carrier protein] + Malonyl-[acyl-carrier protein] <=> 3-Oxotetradecanoyl-[acp] + CO2 + Acyl-carrier protein (R04726, EC 2.3.1.179). Catalysed by 3-oxoacyl-[acyl-carrier-protein] synthase II: fabF.
Step 22: 3-Oxotetradecanoyl-[acp] => (3R)-3-Hydroxytetradecanoyl-[acyl-carrier protein]. (3R)-3-Hydroxytetradecanoyl-[acyl-carrier protein] + NADP+ <=> 3-Oxotetradecanoyl-[acp] + NADPH + H+ (R04566, EC 1.1.1.100). Catalysed by 3-oxoacyl-[acyl-carrier protein] reductase: fabG.
Step 23: (3R)-3-Hydroxytetradecanoyl-[acyl-carrier protein] => trans-Tetradec-2-enoyl-[acp]. (3R)-3-Hydroxytetradecanoyl-[acyl-carrier protein] <=> trans-Tetradec-2-enoyl-[acp] + H2O (R04568, EC 4.2.1.59). Catalysed by 3-hydroxyacyl-[acyl-carrier-protein] dehydratase: fabZ.
Step 24: trans-Tetradec-2-enoyl-[acp] => Tetradecanoyl-[acp]. Tetradecanoyl-[acp] + NAD+ <=> trans-Tetradec-2-enoyl-[acp] + NADH + H+ (R04966, EC 1.3.1.9). Catalysed by enoyl-[acyl-carrier protein] reductase II: fabK.
Step 25: Tetradecanoyl-[acp] + Malonyl-[acyl-carrier protein] => 3-Oxohexadecanoyl-[acp]. Tetradecanoyl-[acp] + Malonyl-[acyl-carrier protein] <=> 3-Oxohexadecanoyl-[acp] + CO2 + Acyl-carrier protein (R04968, EC 2.3.1.179). Catalysed by 3-oxoacyl-[acyl-carrier-protein] synthase II: fabF.
Step 26: 3-Oxohexadecanoyl-[acp] => (3R)-3-Hydroxypalmitoyl-[acyl-carrier protein]. (3R)-3-Hydroxypalmitoyl-[acyl-carrier protein] + NADP+ <=> 3-Oxohexadecanoyl-[acp] + NADPH + H+ (R04543, EC 1.1.1.100). Catalysed by 3-oxoacyl-[acyl-carrier protein] reductase: fabG.
Step 27: (3R)-3-Hydroxypalmitoyl-[acyl-carrier protein] => trans-Hexadec-2-enoyl-[acp]. (3R)-3-Hydroxypalmitoyl-[acyl-carrier protein] <=> trans-Hexadec-2-enoyl-[acp] + H2O (R04544, EC 4.2.1.59). Catalysed by 3-hydroxyacyl-[acyl-carrier-protein] dehydratase: fabZ.
Step 28: trans-Hexadec-2-enoyl-[acp] => Hexadecanoyl-[acp]. Hexadecanoyl-[acp] + NAD+ <=> trans-Hexadec-2-enoyl-[acp] + NADH + H+ (R04969, EC 1.3.1.9). Catalysed by enoyl-[acyl-carrier protein] reductase II: fabK.

[Fatty acid biosynthesis, initiation (module M00082, complete in this genome)]
Step 1: Acetyl-CoA => Malonyl-CoA. ATP + Acetyl-CoA + HCO3- <=> ADP + Orthophosphate + Malonyl-CoA (R00742, EC 6.4.1.2). Catalysed by acetyl-CoA carboxylase, biotin carboxylase subunit: accC (A964_0358); acetyl-CoA carboxylase carboxyl transferase subunit alpha: accA (A964_0360); acetyl-CoA carboxylase carboxyl transferase subunit beta: accD (A964_0359); acetyl-CoA carboxylase biotin carboxyl carrier protein: bccP (A964_0356).
Step 2: Malonyl-CoA => Malonyl-[acyl-carrier protein]. Malonyl-CoA + Acyl-carrier protein <=> CoA + Malonyl-[acyl-carrier protein] (R01626, EC 2.3.1.39). Catalysed by [acyl-carrier-protein] S-malonyltransferase: fabD (A964_0353).
Step 3: From the substrate of step 1: Acetyl-CoA => Acetyl-[acyl-carrier protein]. Reaction R01624. No gene is listed for this step.
Step 4: Acetyl-[acyl-carrier protein] + Malonyl-[acyl-carrier protein] => Acetoacetyl-[acp]. Reaction R04355 (fabF), as in step 1 of module M00083.
Alternative to steps 3-4: Acetyl-CoA + Malonyl-[acyl-carrier protein] => Acetoacetyl-[acp]. Acetyl-CoA + Malonyl-[acyl-carrier protein] <=> Acetoacetyl-[acp] + CoA + CO2 (R10707, EC 2.3.1.180). Catalysed by 3-oxoacyl-[acyl-carrier-protein] synthase III: fabH (A964_0350).

[Further reactions]
(S)-3-Hydroxyhexadecanoyl-CoA <=> 3-Oxopalmitoyl-CoA. (S)-3-Hydroxyhexadecanoyl-CoA + NAD+ <=> 3-Oxopalmitoyl-CoA + NADH + H+ (R04737, EC 1.1.1.35). Catalysed by 3-hydroxyacyl-CoA dehydrogenase: paaH (A964_1577).
(S)-3-Hydroxytetradecanoyl-CoA <=> 3-Oxotetradecanoyl-CoA. (S)-3-Hydroxytetradecanoyl-CoA + NAD+ <=> 3-Oxotetradecanoyl-CoA + NADH (R04739, EC 1.1.1.35). Catalysed by 3-hydroxyacyl-CoA dehydrogenase: paaH.
(S)-3-Hydroxydodecanoyl-CoA <=> 3-Oxododecanoyl-CoA. (S)-3-Hydroxydodecanoyl-CoA + NAD+ <=> 3-Oxododecanoyl-CoA + NADH + H+ (R04741, EC 1.1.1.35). Catalysed by 3-hydroxyacyl-CoA dehydrogenase: paaH.
(S)-Hydroxydecanoyl-CoA <=> 3-Oxodecanoyl-CoA. (S)-Hydroxydecanoyl-CoA + NAD+ <=> 3-Oxodecanoyl-CoA + NADH + H+ (R04743, EC 1.1.1.35). Catalysed by 3-hydroxyacyl-CoA dehydrogenase: paaH.
(S)-3-Hydroxyoctanoyl-CoA <=> 3-Oxooctanoyl-CoA. (S)-3-Hydroxyoctanoyl-CoA + NAD+ <=> 3-Oxooctanoyl-CoA + NADH + H+ (R04745, EC 1.1.1.35). Catalysed by 3-hydroxyacyl-CoA dehydrogenase: paaH.
(S)-Hydroxyhexanoyl-CoA <=> 3-Oxohexanoyl-CoA. (S)-Hydroxyhexanoyl-CoA + NAD+ <=> 3-Oxohexanoyl-CoA + NADH + H+ (R04748, EC 1.1.1.35). Catalysed by 3-hydroxyacyl-CoA dehydrogenase: paaH.
3-Oxohexanoyl-CoA <=> Butanoyl-CoA + Acetyl-CoA. Acetyl-CoA + Butanoyl-CoA <=> CoA + 3-Oxohexanoyl-CoA (R01177, EC 2.3.1.9). Catalysed by acetyl-CoA C-acetyltransferase: atoB (A964_0496).
(S)-3-Hydroxybutanoyl-CoA <=> Acetoacetyl-CoA. (S)-3-Hydroxybutanoyl-CoA + NAD+ <=> Acetoacetyl-CoA + NADH + H+ (R01975, EC 1.1.1.35). Catalysed by 3-hydroxyacyl-CoA dehydrogenase: paaH.
Acetoacetyl-CoA <=> Acetyl-CoA. 2 Acetyl-CoA <=> CoA + Acetoacetyl-CoA (R00238, EC 2.3.1.9). Catalysed by acetyl-CoA C-acetyltransferase: atoB.
Hexadecanoic acid => Palmitoyl-CoA. ATP + Hexadecanoic acid + CoA <=> AMP + Palmitoyl-CoA + Diphosphate (R01280, EC 6.2.1.3). Catalysed by long-chain-fatty-acid---CoA ligase: fadD (A964_0497).
Hexadecanoyl-[acp] => 3-Oxostearoyl-[acp]. Hexadecanoyl-[acp] + Malonyl-[acyl-carrier protein] <=> 3-Oxostearoyl-[acp] + Acyl-carrier protein + CO2 (R07762, EC 2.3.1.179). Catalysed by 3-oxoacyl-[acyl-carrier-protein] synthase II: fabF.
3-Oxostearoyl-[acp] => (3R)-3-Hydroxyoctadecanoyl-[acyl-carrier protein]. 3-Oxostearoyl-[acp] + NADPH + H+ <=> (3R)-3-Hydroxyoctadecanoyl-[acyl-carrier protein] + NADP+ (R07763, EC 1.1.1.100). Catalysed by 3-oxoacyl-[acyl-carrier protein] reductase: fabG.
(3R)-3-Hydroxyoctadecanoyl-[acyl-carrier protein] => (2E)-Octadecenoyl-[acp]. (3R)-3-Hydroxyoctadecanoyl-[acyl-carrier protein] <=> (2E)-Octadecenoyl-[acp] + H2O (R07764, EC 2.3.1.-, 4.2.1.-). Catalysed by 3-hydroxyacyl-[acyl-carrier-protein] dehydratase: fabZ.
(2E)-Octadecenoyl-[acp] => Octadecanoyl-[acyl-carrier protein]. (2E)-Octadecenoyl-[acp] + NADH + H+ <=> Octadecanoyl-[acyl-carrier protein] + NAD+ (R07765, EC 1.3.1.9). Catalysed by enoyl-[acyl-carrier protein] reductase II: fabK.

[Modules complete in this genome]
beta-Oxidation, acyl-CoA synthesis (M00086)
Fatty acid biosynthesis, initiation (M00082)
Fatty acid biosynthesis, elongation (M00083)
